Glycolysis / Gluconeogenesis in Achromobacter xylosoxidans
Subsystem of Achromobacter xylosoxidans GCA_001276035.1 (cristalzucsd/Achromobacter_xylosoxidans), a genome-scale metabolic model of Achromobacter xylosoxidans. It holds 19 reactions and 24 genes.
The model file names no subsystems; reactions are grouped by the subsystem or pathway that their identifiers have in BiGG, VMH, KEGG or MetaCyc, so a group may be only a fragment of its pathway.

- D-Fructose 1,6-bisphosphate + H2O => Phosphate + D-Fructose 6-phosphate in the cytoplasm. Fructose-bisphosphatase (EC 3.1.3.11), encoded by G_KOQ40930__46__1.
- D-Glucose 6-phosphate <=> D-Fructose 6-phosphate in the cytoplasm. Glucose-6-phosphate isomerase (EC 5.3.1.9), encoded by G_KOQ52315__46__1 or G_KOQ53555__46__1.
- D-Fructose 6-phosphate <=> Glyceraldehyde 3-phosphate + Dihydroxyacetone in the cytoplasm. Fructose 6-phosphate aldolase (EC 4.1.2), encoded by G_KOQ36925__46__1.
- D-Fructose 1,6-bisphosphate <=> Dihydroxyacetone phosphate + Glyceraldehyde 3-phosphate in the cytoplasm. Fructose-bisphosphate aldolase (EC 4.1.2.13), encoded by G_KOQ53219__46__1.
- Dihydroxyacetone phosphate <=> Glyceraldehyde 3-phosphate in the cytoplasm. Triose-phosphate isomerase (EC 5.3.1.1), encoded by G_KOQ54418__46__1.
- NAD+ + Glyceraldehyde 3-phosphate + Phosphate <=> 3-Phospho-D-glyceroyl phosphate + H+ + NADH in the cytoplasm. Glyceraldehyde-3-phosphate dehydrogenase (EC 1.2.1.12, 1.2.1.59), encoded by G_KOQ40840__46__1.
- 3-Phospho-D-glycerate + ATP <=> 3-Phospho-D-glyceroyl phosphate + ADP in the cytoplasm. Phosphoglycerate kinase (EC 2.7.2.3), encoded by G_KOQ40839__46__1.
- H+ + ATP + D-Glucose 1-phosphate => ADPglucose + Diphosphate in the cytoplasm. Glucose-1-phosphate adenylyltransferase (EC 2.7.7.27), no gene assigned.
- ADPglucose => H+ + ADP + Glycogen in the cytoplasm. Glycogen synthase (ADPGlc) (EC 2.4.1.21), encoded by G_KOQ47999__46__1.
- Glycogen => Branching glycogen in the cytoplasm. 1,4-alpha-glucan branching enzyme (glycogen -> bglycogen) (EC 2.4.1.18), encoded by G_KOQ39828__46__1.
- Branching glycogen => Glycogen in the cytoplasm. Glycogen debranching enzyme (bglycogen -> glycogen) (EC 2.4.1.18), encoded by G_KOQ39828__46__1.
- D-Glucose 1-phosphate + H2O => Phosphate + D-Glucose in the cytoplasm. Glucose-1-phosphatase (EC 3.1.3.10), no gene assigned.
- D-Glycerate 2-phosphate <=> Phosphoenolpyruvate + H2O in the cytoplasm. Enolase (EC 4.2.1.11), encoded by G_KOQ42861__46__1 or G_KOQ52679__46__1.
- Phosphoenolpyruvate + H+ + ADP => ATP + Pyruvate in the cytoplasm. Pyruvate kinase (EC 2.7.1.40), encoded by G_KOQ42817__46__1.
- ATP + H2O + Pyruvate => Phosphoenolpyruvate + 2 H+ + Phosphate + AMP in the cytoplasm. Phosphoenolpyruvate synthase (EC 2.7.9.2), encoded by G_KOQ54520__46__1 or G_KOQ38705__46__1 or G_KOQ49270__46__1.
- NAD+ + Pyruvate + CoA => Acetyl-CoA + NADH + CO2 in the cytoplasm. Pyruvate dehydrogenase (EC 1.8.1.4, 1.2.1.51, 1.2.4.1, 2.3.1.12), encoded by (G_KOQ50444__46__1 or G_KOQ50568__46__1 or G_KOQ50568__46__1 or G_KOQ45098__46__1 or G_KOQ45098__46__1) and G_KOQ33574__46__1 and G_KOQ37564__46__1 and G_KOQ53686__46__1.
- H2O + D-Glucose 1-phosphate => D-Glucose + Phosphate in the periplasm. Glucose-1-phosphatase (EC 3.1.3.10), no gene assigned.
- D-Glycerate 2-phosphate <=> 3-Phospho-D-glycerate in the cytoplasm. Phosphoglycerate mutase (EC 5.4.2.1, 5.4.2.11, 5.4.2.12), encoded by G_KOQ43215__46__1.
- H2O + D-Glucose 6-phosphate => Phosphate + D-Glucose in the cytoplasm. Glucose-6-phosphate phosphatase (EC 3.1.3.9, 3.1.3.58), encoded by G_KOQ40090__46__1.

Genes: G_KOQ40930__46__1, G_KOQ42817__46__1, G_KOQ42861__46__1, G_KOQ52679__46__1, G_KOQ53219__46__1, G_KOQ54520__46__1, G_KOQ38705__46__1, G_KOQ49270__46__1, G_KOQ52315__46__1, G_KOQ53555__46__1, G_KOQ40839__46__1, G_KOQ40840__46__1, G_KOQ50444__46__1, G_KOQ50568__46__1, G_KOQ45098__46__1, G_KOQ33574__46__1, G_KOQ37564__46__1, G_KOQ53686__46__1, G_KOQ43215__46__1, G_KOQ54418__46__1, G_KOQ47999__46__1, G_KOQ39828__46__1, G_KOQ36925__46__1, G_KOQ40090__46__1